O-glycan degradation in Streptococcus agalactiae LMG 15085
Subsystem of AGORA2 Streptococcus agalactiae LMG 15085, a genome-scale metabolic model of Streptococcus agalactiae LMG 15085, version 2.01. It holds 4 reactions and 1 gene.

1. GD1b synthase
   CMP-N-acetyl-beta-neuraminate(2-) + ganglioside GM1 <=> CMP + GD1b + H+  (cytosol)
   Genes: SAG0084_RS117320

2. GD2 synthase
   N-Acetyl-D-galactosaminyl-1,4-beta-N-acetylneuraminyl-2,3-alpha-D- galactosyl-1,4-beta-D-glucosylceramide + CMP-N-acetyl-beta-neuraminate(2-) <=> CMP + GD2 + H+  (cytosol)
   Genes: SAG0084_RS117320

3. GQ1 synthase
   CMP-N-acetyl-beta-neuraminate(2-) + GT1a <=> CMP + GQ1 + H+  (cytosol)
   Genes: SAG0084_RS117320

4. GT1b synthase
   CMP-N-acetyl-beta-neuraminate(2-) + N-acetylneuraminosyl-D-galactosyl-N-acetyl-D-galactosaminyl-(N-acetylneuraminosyl)-D-galactosyl-D-glucosylceramide dianion <=> CMP + GT1b + H+  (cytosol)
   Genes: SAG0084_RS117320